GCF_964243945.1 (pascalaldo/bigg_models_data): Murein Recycling
Organism: an organism or community that the file does not name
15 reactions and 11 genes.
The model file names no subsystems; reactions are grouped by the subsystem or pathway that their identifiers have in BiGG, VMH, KEGG or MetaCyc, so a group may be only a fragment of its pathway.

- N-Acetyl-D-glucosamine + ATP -> N-Acetyl-D-glucosamine 6-phosphate + ADP + H+ in the cytosol. N-acetylglucosamine kinase (EC 2.7.1.59), encoded by CLOINNGCF_964243945_07855.
- D-Alanyl-D-alanine + H2O -> 2 D-Alanine in the cytosol. D-alanine-D-alanine dipeptidase (EC 3.4.13.22), encoded by CLOINNGCF_964243945_18645.
- L-alanine-L-glutamate + H2O -> L-Alanine + L-Glutamate in the cytosol. L-alanyl-gamma-L-glutamate peptidase (EC 3.4.13.18), encoded by CLOINNGCF_964243945_18660.
- H2O + Two disacharide linked murein units, pentapeptide crosslinked tetrapeptide (A2pm->D-ala) (middle of chain) -> Two linked disacharide pentapeptide and tetrapeptide murein units (uncrosslinked, middle of chain) in the periplasm. Murein D,D-endopeptidase (murein5px4p) (periplasm), encoded by CLOINNGCF_964243945_16155 or CLOINNGCF_964243945_20230.
- H2O + Three disacharide linked murein units (tetrapeptide crosslinked tetrapeptide (A2pm->D-ala) & tetrapeptide corsslinked tetrapeptide (A2pm->D-ala)) (middle of chain) -> Three disacharide linked murein units (tetrapeptide crosslinked tetrapeptide (A2pm->D-ala), one uncrosslinked tetrapaptide) (middle of chain) in the periplasm. Murein D,D-endopeptidase (murein4px4px4p) (periplasm), encoded by CLOINNGCF_964243945_16155 or CLOINNGCF_964243945_20230.
- Three disacharide linked murein units (tetrapeptide crosslinked tetrapeptide (A2pm->D-ala), one uncrosslinked tetrapaptide) (middle of chain) -> N-Acetyl-D-glucosamine(anhydrous)N-Acetylmuramyl-tetrapeptide + Two disacharide linked murein units, tetrapeptide corsslinked tetrapeptide (A2pm->D-ala) (middle of chain) in the periplasm. Murein lytic transglycosylase (murein4px4p4p) (periplasm), no gene assigned.
- N-Acetyl-D-glucosamine(anhydrous)N-Acetylmuramyl-tetrapeptide + H2O -> L-alanine-D-glutamate-meso-2,6-diaminoheptanedioate-D-alanine + N-Acetyl-D-glucosamine(anhydrous)N-Acetylmuramic acid in the periplasm. N-Acetyl-D-glucosamine(anhydrous)N-Acetylmuramyl-tetrapeptide amidase (periplasm), encoded by CLOINNGCF_964243945_11700.
- L-alanine-D-glutamate-meso-2,6-diaminoheptanedioate-D-alanine [periplasm] + ATP [cytosol] + H2O [cytosol] -> L-alanine-D-glutamate-meso-2,6-diaminoheptanedioate-D-alanine [cytosol] + ADP [cytosol] + H+ [cytosol] + Phosphate [cytosol]. Tetrapeptide (LalaDgluMdapDala) transport via ABC system (periplasm), encoded by CLOINNGCF_964243945_08030 or (CLOINNGCF_964243945_15660 and CLOINNGCF_964243945_15670 and CLOINNGCF_964243945_15675) or (CLOINNGCF_964243945_01050 and CLOINNGCF_964243945_15660 and CLOINNGCF_964243945_15670 and CLOINNGCF_964243945_15675).
- L-alanine-D-glutamate-meso-2,6-diaminoheptanedioate-D-alanine + H2O -> L-alanine-D-glutamate-meso-2,6-diaminoheptanedioate + D-Alanine in the cytosol. Tetrapeptide L,D-carboxypeptidase, no gene assigned.
- L-alanine-D-glutamate-meso-2,6-diaminoheptanedioate + ATP + UDP-N-acetylmuramate -> ADP + H+ + Phosphate + UDP-N-acetylmuramoyl-L-alanyl-D-gamma-glutamyl-meso-2,6-diaminopimelate in the cytosol. UDP-N-acetylmuramate:L-alanyl-gamma-D-glutamyl-meso-diaminopimelate ligase, no gene assigned.
- H2O + Two disacharide linked murein units, tetrapeptide corsslinked tetrapeptide (A2pm->D-ala) (middle of chain) -> Two linked disacharide tetrapeptide murein units (uncrosslinked, middle of chain) in the periplasm. Murein D,D-endopeptidase (murein4px4p) (periplasm), encoded by CLOINNGCF_964243945_16155 or CLOINNGCF_964243945_20230.
- H2O + Two disacharide linked murein units, pentapeptide corsslinked tripeptide (A2pm->A2pm) (middle of chain) -> Two linked disacharide pentapeptide and tripeptide murein units (uncrosslinked, middle of chain) in the periplasm. Murein L,D-endopeptidase (murein5px3p) (periplasm), no gene assigned.
- Two linked disacharide tetrapeptide and tripeptide murein units (uncrosslinked, middle of chain) -> N-Acetyl-D-glucosamine(anhydrous)N-Acetylmuramyl-tripeptide + N-Acetyl-D-glucosamine(anhydrous)N-Acetylmuramyl-tetrapeptide in the periplasm. Murein lytic transglycosylase (murein4p3p) (periplasm), no gene assigned.
- N-Acetyl-D-glucosamine(anhydrous)N-Acetylmuramyl-tripeptide + H2O -> L-alanine-D-glutamate-meso-2,6-diaminoheptanedioate + N-Acetyl-D-glucosamine(anhydrous)N-Acetylmuramic acid in the periplasm. N-Acetyl-D-glucosamine(anhydrous)N-Acetylmuramyl-tripeptide amidase (periplasm), encoded by CLOINNGCF_964243945_11700.
- L-alanine-D-glutamate-meso-2,6-diaminoheptanedioate [periplasm] + ATP [cytosol] + H2O [cytosol] -> L-alanine-D-glutamate-meso-2,6-diaminoheptanedioate [cytosol] + ADP [cytosol] + H+ [cytosol] + Phosphate [cytosol]. Tripeptide (LalaDgluMdap) transport via ABC system (periplasm), encoded by CLOINNGCF_964243945_08030 or (CLOINNGCF_964243945_15660 and CLOINNGCF_964243945_15670 and CLOINNGCF_964243945_15675) or (CLOINNGCF_964243945_01050 and CLOINNGCF_964243945_15660 and CLOINNGCF_964243945_15670 and CLOINNGCF_964243945_15675).

Genes: CLOINNGCF_964243945_08030, CLOINNGCF_964243945_15660, CLOINNGCF_964243945_15670, CLOINNGCF_964243945_15675, CLOINNGCF_964243945_01050, CLOINNGCF_964243945_07855, CLOINNGCF_964243945_11700, CLOINNGCF_964243945_18645, CLOINNGCF_964243945_18660, CLOINNGCF_964243945_16155, CLOINNGCF_964243945_20230